S72_minglc_871_04-11-2021 (andreas-wagner-uzh/community-assembly-2022): genome-scale metabolic model of an organism or community that the file does not name
File S72_minglc_871_04-11-2021.xml in the GitHub repository andreas-wagner-uzh/community-assembly-2022.

The model has 2163 reactions, 5616 metabolites and 0 genes. Metabolites by compartment: cytosol 4836, periplasm 447, extracellular space 333.
The model file names no subsystems; reactions are grouped by the subsystem or pathway that their identifiers have in BiGG, VMH, KEGG or MetaCyc, so a group may be only a fragment of its pathway.

Subsystems (reactions, genes):
- Transport: 775, 0
- Reactions with no subsystem: 734, 0
- Exchange and demand reactions: 314, 0
- Purine metabolism: 15, 0
- Arginine and proline metabolism: 13, 0
- Glycine, serine and threonine metabolism: 13, 0
- Cysteine and methionine metabolism: 11, 0
- Lysine degradation: 11, 0
- Phenylalanine metabolism: 11, 0
- Glyoxylate and dicarboxylate metabolism: 11, 0
- Tyrosine metabolism: 10, 0
- Benzoate degradation: 10, 0
- Ascorbate and aldarate metabolism: 9, 0
- Histidine metabolism: 8, 0
- beta-Alanine metabolism: 7, 0
- Pyrimidine metabolism: 7, 0
- Caffeine metabolism: 7, 0
- Sulfur metabolism: 6, 0
- Tryptophan metabolism: 6, 0
- Primary bile acid biosynthesis: 6, 0
- Riboflavin metabolism: 5, 0
- Vitamin B6 metabolism: 5, 0
- C5-Branched dibasic acid metabolism: 5, 0
- Alanine, aspartate and glutamate metabolism: 5, 0
- Glycolysis / Gluconeogenesis: 5, 0
- Amino sugar and nucleotide sugar metabolism: 5, 0
- Folate biosynthesis: 5, 0
- Fructose and mannose metabolism: 5, 0
- Pantothenate and CoA biosynthesis: 4, 0
- Phenylalanine, tyrosine and tryptophan biosynthesis: 4, 0
- Butanoate metabolism: 4, 0
- Pyruvate metabolism: 4, 0
- Steroid hormone biosynthesis: 4, 0
- Aminobenzoate degradation: 4, 0
- Pentose and glucuronate interconversions: 3, 0
- Thiamine metabolism: 3, 0
- 4-hydroxyphenylacetate degradation: 3, 0
- Methane metabolism: 3, 0
- Chlorocyclohexane and chlorobenzene degradation: 3, 0
- Retinol metabolism: 3, 0
- Carotenoid biosynthesis: 3, 0
- Starch and sucrose metabolism: 3, 0
- Pentose phosphate pathway: 3, 0
- Carbon fixation in photosynthetic organisms: 3, 0
- Chloroalkane and chloroalkene degradation: 3, 0
- Taurine and hypotaurine metabolism: 3, 0
- Galactose metabolism: 3, 0
- Xylene degradation: 3, 0
- Propanoate metabolism: 2, 0
- DDT degradation: 2, 0
- Valine, leucine and isoleucine degradation: 2, 0
- Isoflavonoid biosynthesis: 2, 0
- Porphyrin and chlorophyll metabolism: 2, 0
- Lysine biosynthesis: 2, 0
- Insect hormone biosynthesis: 2, 0
- Ubiquinone and other terpenoid-quinone biosynthesis: 2, 0
- Valine, leucine and isoleucine biosynthesis: 2, 0
- Phenylpropanoid biosynthesis: 2, 0
- glycine betaine biosynthesis IV (from glycine): 2, 0
- Nicotinate and nicotinamide metabolism: 2, 0
- propene degradation: 2, 0
- Streptomycin biosynthesis: 2, 0
- Glycerophospholipid metabolism: 2, 0
- One carbon pool by folate: 2, 0
- Nitrogen metabolism: 2, 0
- Glutathione metabolism: 2, 0
- Inositol phosphate metabolism: 1, 0
- Polyketide sugar unit biosynthesis: 1, 0
- erythro-tetrahydrobiopterin biosynthesis I: 1, 0
- glycolysis V (Pyrococcus): 1, 0
- lipoxin biosynthesis: 1, 0
- D-Alanine metabolism: 1, 0
- S-methyl-L-methionine cycle: 1, 0
- Carbon fixation pathways in prokaryotes: 1, 0
- Biosynthesis of 12-, 14- and 16-membered macrolides: 1, 0
- L-idonate degradation: 1, 0
- methane oxidation to methanol I: 1, 0
- Cyanoamino acid metabolism: 1, 0
- glycolate and glyoxylate degradation III: 1, 0
- Synthesis and degradation of ketone bodies: 1, 0
- Fluorobenzoate degradation: 1, 0
- D-Arginine and D-ornithine metabolism: 1, 0
- cyanurate degradation: 1, 0
- L-glutamate degradation V (via hydroxyglutarate): 1, 0
- 2'-deoxymugineic acid phytosiderophore biosynthesis: 1, 0
- Tropane, piperidine and pyridine alkaloid biosynthesis: 1, 0
- Biosynthesis of unsaturated fatty acids: 1, 0
- Spodoptera littoralis pheromone biosynthesis: 1, 0
- Terpenoid backbone biosynthesis: 1, 0
- Toluene degradation: 1, 0
- superoxide radicals degradation: 1, 0
- Penicillin and cephalosporin biosynthesis: 1, 0
- D-Glutamine and D-glutamate metabolism: 1, 0
- Polycyclic aromatic hydrocarbon degradation: 1, 0
- acetyl-CoA biosynthesis II (NADP-dependent pyruvate dehydrogenase): 1, 0
- gallate degradation II: 1, 0
- Steroid biosynthesis: 1, 0
- Fatty Acid Degradation: 1, 0
- Fatty acid elongation: 1, 0
- ophiobolin F biosynthesis: 1, 0
- Citrate cycle (TCA cycle): 1, 0
- Glycerolipid metabolism: 1, 0
- mannitol degradation II: 1, 0

Biomass reaction ECOLI_1_Biomass: H2O [cytosol] + ATP [cytosol] + NAD [cytosol] + NADP [cytosol] + CoA [cytosol] + FAD [cytosol] + Pyridoxal phosphate [cytosol] + S-Adenosyl-L-methionine [cytosol] + Fe2+ [cytosol] + L-Glutamate [cytosol] + Heme [cytosol] + Manganese [cytosol] + Glycine [cytosol] + Zn2+ [cytosol] + L-Alanine [cytosol] + GTP [cytosol] + L-Lysine [cytosol] + L-Aspartate [cytosol] + Sulfate [cytosol] + L-Arginine [cytosol] + CTP [cytosol] + L-Glutamine [cytosol] + L-Serine [cytosol] + TPP [cytosol] + L-Methionine [cytosol] + UTP [cytosol] + Ca2+ [cytosol] + L-Tryptophan [cytosol] + L-Phenylalanine [cytosol] + L-Tyrosine [cytosol] + L-Cysteine [cytosol] + Tetrahydrofolate [cytosol] + C00115 [cytosol] + L-Leucine [cytosol] + dATP [cytosol] + L-Histidine [cytosol] + 5-10-Methylenetetrahydrofolate [cytosol] + L-Proline [cytosol] + L-Asparagine [cytosol] + Co2+ [cytosol] + L-Valine [cytosol] + L-Threonine [cytosol] + 10-Formyltetrahydrofolate [cytosol] + K+ [cytosol] + Riboflavin [cytosol] + dGTP [cytosol] + Mg [cytosol] + L-Isoleucine [cytosol] + dCTP [cytosol] + TTP [cytosol] + Siroheme [cytosol] + NH3 [cytosol] + C03543 [cytosol] + 2-Octaprenyl-6-hydroxyphenol [cytosol] + kdo2-lipid iva [extracellular space] + Molybdate [cytosol] + cu2 [cytosol] + fe3 [cytosol] + murein5px4p [periplasm] + Phosphatidylethanolamine (dihexadecanoyl, n-C16:0) [cytosol] + pe160 [periplasm] + Phosphatidylethanolamine (dihexadec-9enoyl, n-C16:1) [cytosol] + pe161 [periplasm] => ADP [cytosol] + Phosphate [cytosol] + PPi [cytosol] + H+ [cytosol]

Biomass reaction E. coli biomass objective function (iJO1366) - WT - with 53.95 GAM estimate: 0.000223 2-Demethylmenaquinol 8 [cytosol] + 2.5e-05 [2Fe-2S] iron-sulfur cluster [cytosol] + 0.000248 [4Fe-4S] iron-sulfur cluster [cytosol] + 48.7529 H2O [cytosol] + 54.12 ATP [cytosol] + 0.001787 NAD [cytosol] + 4.5e-05 NADH [cytosol] + 0.000335 NADPH [cytosol] + 0.000112 NADP [cytosol] + 0.000168 CoA [cytosol] + 0.000223 FAD [cytosol] + 0.000223 Pyridoxal phosphate [cytosol] + 0.000223 S-Adenosyl-L-methionine [cytosol] + 0.006388 Fe2+ [cytosol] + 0.000279 Acetyl-CoA [cytosol] + 0.255712 L-Glutamate [cytosol] + 0.000223 Heme [cytosol] + 0.000658 Manganese [cytosol] + 0.595297 Glycine [cytosol] + 0.000324 Zn2+ [cytosol] + 0.499149 L-Alanine [cytosol] + 0.209121 GTP [cytosol] + 0.333448 L-Lysine [cytosol] + 0.234232 L-Aspartate [cytosol] + 0.000223 GSH [cytosol] + 0.004126 Sulfate [cytosol] + 0.28742 L-Arginine [cytosol] + 0.129799 CTP [cytosol] + 0.255712 L-Glutamine [cytosol] + 0.209684 L-Serine [cytosol] + 0.000223 TPP [cytosol] + 0.149336 L-Methionine [cytosol] + 0.140101 UTP [cytosol] + 0.004952 Ca2+ [cytosol] + 0.055234 L-Tryptophan [cytosol] + 0.180021 L-Phenylalanine [cytosol] + 0.133993 L-Tyrosine [cytosol] + 3.1e-05 Malonyl-CoA [cytosol] + 9.8e-05 Succinyl-CoA [cytosol] + 0.088988 L-Cysteine [cytosol] + 0.000223 Tetrahydrofolate [cytosol] + 2e-06 btn [cytosol] + 0.437778 L-Leucine [cytosol] + 0.024805 dATP [cytosol] + 0.03327 Putrescine [cytosol] + 0.092056 L-Histidine [cytosol] + 0.000223 5-10-Methylenetetrahydrofolate [cytosol] + 0.214798 L-Proline [cytosol] + 0.234232 L-Asparagine [cytosol] + 2.4e-05 Co2+ [cytosol] + 0.154187 glycogen [cytosol] + 0.411184 L-Valine [cytosol] + 0.246506 L-Threonine [cytosol] + 0.000223 adocbl [cytosol] + 0.000223 10-Formyltetrahydrofolate [cytosol] + 0.18569 K+ [cytosol] + 0.000223 chor [cytosol] + 0.000223 Riboflavin [cytosol] + 0.025612 dGTP [cytosol] + 0.000307 ni2 [cytosol] + 0.008253 Mg [cytosol] + 0.006744 Spermidine [cytosol] + 0.000223 QH2 [cytosol] + 0.282306 L-Isoleucine [cytosol] + 0.000223 5mthf [cytosol] + 0.025612 dCTP [cytosol] + 0.024805 TTP [cytosol] + 0.004952 cl [cytosol] + 0.000223 Siroheme [cytosol] + 0.012379 NH3 [cytosol] + 5.5e-05 udcpdp [cytosol] + 0.000223 Menaquinol [cytosol] + 7e-06 Molybdate [cytosol] + 0.000116 Bis-molybdopterin guanine dinucleotide [cytosol] + 0.002944 clpn160 [periplasm] + 0.00229 clpn161 [periplasm] + 0.00118 clpn181 [periplasm] + 0.008151 colipa [extracellular space] + 0.000674 cu2 [cytosol] + 0.000223 Enterochelin [cytosol] + 0.007428 fe3 [cytosol] + 0.000223 Heme O C49H56FeN4O5 [cytosol] + 3e-06 Lipoate (protein bound) [cytosol] + 7e-06 Molybdopterin cytosine dinucleotide [cytosol] + 7e-06 Molybdopterin guanine dinucleotide [cytosol] + 0.001345 murein3p3p [periplasm] + 0.000605 murein3px4p [periplasm] + 0.005381 murein4p4p [periplasm] + 0.005448 murein4px4p [periplasm] + 0.000673 murein4px4px4p [periplasm] + 0.012366 Phosphatidylethanolamine (dihexadecanoyl, n-C16:0) [cytosol] + 0.031798 pe160 [periplasm] + 0.009618 Phosphatidylethanolamine (dihexadec-9enoyl, n-C16:1) [cytosol] + 0.024732 pe161 [periplasm] + 0.004957 Phosphatidylethanolamine (dioctadec-11-enoyl, n-C18:1) [cytosol] + 0.012747 pe181 [periplasm] + 0.005707 Phosphatidylglycerol (dihexadecanoyl, n-C16:0) [cytosol] + 0.004892 pg160 [periplasm] + 0.004439 Phosphatidylglycerol (dihexadec-9-enoyl, n-C16:1) [cytosol] + 0.003805 pg161 [periplasm] + 0.002288 Phosphatidylglycerol (dioctadec-11-enoyl, n-C18:1) [cytosol] + 0.001961 pg181 [periplasm] => 53.95 ADP [cytosol] + 53.9459 Phosphate [cytosol] + 0.749831 PPi [cytosol] + 53.95 H+ [cytosol]